Streptomycin biosynthesis in Parabacteroides merdae ATCC 43184
Subsystem of . (ModelSEED/MicrobiomeNotebooks), a genome-scale metabolic model of Parabacteroides merdae ATCC 43184. It holds 8 reactions and 12 genes.
The model file names no subsystems; reactions are grouped by the subsystem or pathway that their identifiers have in BiGG, VMH, KEGG or MetaCyc, so a group may be only a fragment of its pathway.

- Glucose-1-phosphate + TTP => PPi + dTDPglucose in the cytosol. dTTP:alpha-D-glucose-1-phosphate thymidylyltransferase (EC 2.7.7.24), encoded by JJMMAK_08335.
- dTDPglucose => H2O + dTDP-4-oxo-6-deoxy-D-glucose in the cytosol. dTDPglucose 4,6-hydro-lyase (EC 4.2.1.46), encoded by JJMMAK_07770.
- dTDP-4-oxo-6-deoxy-D-glucose <=> dTDP-4-oxo-L-rhamnose in the cytosol. dTDP-4-dehydro-6-deoxy-D-glucose 3,5-epimerase (EC 5.1.3.13), encoded by JJMMAK_07775.
- NADP + dTDP-rhamnose <=> NADPH + H+ + dTDP-4-oxo-L-rhamnose in the cytosol. dTDP-6-deoxy-L-mannose:NADP+ 4-oxidoreductase (EC 1.1.1.133), encoded by JJMMAK_12380 or JJMMAK_13660.
- ATP + D-Glucose <=> ADP + H+ + D-glucose-6-phosphate in the cytosol. ATP:D-glucose 6-phosphotransferase (EC 2.7.1.1, 2.7.1.2), encoded by JJMMAK_18325.
- D-glucose-6-phosphate <=> Inositol 3-phosphate in the cytosol. 1D-myo-inositol-3-phosphate lyase (isomerizing) (EC 5.5.1.4), encoded by JJMMAK_07910.
- H2O + Inositol 3-phosphate => Phosphate + L-Inositol in the cytosol. 1D-myo-Inositol 3-phosphate phosphohydrolase (EC 3.1.3.25), encoded by JJMMAK_16755.
- NAD + L-Inositol <=> NADH + H+ + 2-Inosose in the cytosol. myo-Inositol:NAD+ 2-oxidoreductase (EC 1.1.1.18), encoded by JJMMAK_03430 or JJMMAK_12765 or JJMMAK_14100 or JJMMAK_15400.